One subsystem of AGORA2 Acinetobacter haemolyticus TG21157, a genome-scale metabolic model of Acinetobacter haemolyticus TG21157, version 2.01: 9 reactions and 14 genes.

reaction | equation | compartment | EC | gene rule | PMID
N-acetylglutamate synthase | Acetyl-CoA + L-glutamate -> N-acetyl-L-glutamate(2-) + Coenzyme A + proton | cytosol | 2.3.1.1 | 1221299.3.1589_1.peg or 1221299.3.1931_19_1.peg or 1221299.3.1931_19_1.peg | -
Acetylornithine deacetylase, reversible | N(2)-acetyl-L-ornithine + Water <-> Acetate + Ornithine | cytosol | 3.5.1.14, 3.5.1.16 | 1221299.3.1484_10.peg or 1221299.3.2436_14.peg or 1221299.3.456_8.peg | -
Glycine Amidinotransferase, Cytosolic | L-arginine + Glycine <-> guanidinoacetic acid + Ornithine | cytosol | 2.1.4.1 | WP_008941317.1 or B795_RS0101830 | -
ornithine carbamoyltransferase | Carbamoyl phosphate + Ornithine <-> L-citrulline + proton + hydrogenphosphate | cytosol | 2.1.3.3 | 1221299.3.2639_21.peg | -
L Citrulline N5 carbamoyldihydrolase | L-citrulline + Water + 2 proton -> Carbon dioxide + Ammonium + Ornithine | cytosol | - | B795_RS0110350 or WP_026056323.1 | -
Ornithine Decarboxylase | proton + Ornithine -> Carbon dioxide + Putrescine | cytosol | 4.1.1.17 | WP_017396691.1 or B795_RS0111440 | -
N-acetyl-g-glutamyl-phosphate reductase | 2-acetamido-5-oxopentanoate + Nicotinamide adenine dinucleotide phosphate + hydrogenphosphate <-> N-acetyl-L-gamma-glutamyl phosphate(3-) + proton + Nicotinamide adenine dinucleotide phosphate - reduced | cytosol | 1.2.1.38 | 1221299.3.1439_5.peg | -
L-Glutamate 5-Semialdehyde Dehydratase (Spontaneous) | L-Glutamate 5-semialdehyde -> 1-Pyrroline-5-carboxylate + Water + proton | cytosol | - | - | -
L-Glutamine:Pyruvate Aminotransferase | L-glutamine + Pyruvate -> 2-oxoglutaramate + L-alanine | cytosol | 2.6.1.15 | WP_008941076.1 | -

Subsystem: Urea cycle